Valine, leucine and isoleucine biosynthesis - Actinoalloteichus sp. AHMU CJ021
KEGG pathway acta00290
Organism: Actinoalloteichus sp. AHMU CJ021 (Prokaryotes > Bacteria > Actinomycetota > Actinoalloteichus)
Genes are placed on KEGG's reference pathway by orthology. The organism may not use every step.
Only part of this genome's gene assignments is listed here.
Class: Metabolism > Amino acid metabolism

[Leucine biosynthesis, 2-oxoisovalerate => 2-oxoisocaproate (module M00432, complete in this genome)]
1) 3-Methyl-2-oxobutanoic acid + Acetyl-CoA => alpha-Isopropylmalate. alpha-Isopropylmalate + CoA <=> Acetyl-CoA + 3-Methyl-2-oxobutanoic acid + H2O (R01213, EC 2.3.3.13). Catalysed by 2-isopropylmalate synthase: C1701_06445, leuA (C1701_09890).
2) alpha-Isopropylmalate <=> (2R,3S)-3-Isopropylmalate. alpha-Isopropylmalate <=> 2-Isopropylmaleate + H2O (R03968, EC 4.2.1.33). Catalysed by 3-isopropylmalate/(R)-2-methylmalate dehydratase large subunit: leuC (C1701_06395); 3-isopropylmalate/(R)-2-methylmalate dehydratase small subunit: leuD (C1701_06390). Then: (2R,3S)-3-Isopropylmalate <=> 2-Isopropylmaleate + H2O (R04001, EC 4.2.1.33). Catalysed by 3-isopropylmalate/(R)-2-methylmalate dehydratase large subunit: leuC; 3-isopropylmalate/(R)-2-methylmalate dehydratase small subunit: leuD.
3) (2R,3S)-3-Isopropylmalate => 4-Methyl-2-oxopentanoate. Reaction R04426 then R01652.

[Further reactions]
* Pyruvate => (S)-2-Acetolactate. (S)-2-Acetolactate + CO2 <=> 2 Pyruvate (R00226, EC 2.2.1.6). Catalysed by acetolactate synthase I/II/III large subunit: C1701_06485; acetolactate synthase I/III small subunit: C1701_06480.
* 3-Methyl-2-oxobutanoic acid => L-Valine. L-Valine + 2-Oxoglutarate <=> 3-Methyl-2-oxobutanoic acid + L-Glutamate (R01214, EC 2.6.1.42). Catalysed by branched-chain amino acid aminotransferase: C1701_05645, C1701_15540, C1701_26625.
* 2-Oxobutanoate => (S)-2-Aceto-2-hydroxybutanoate. Pyruvate + 2-Oxobutanoate <=> (S)-2-Aceto-2-hydroxybutanoate + CO2 (R08648, EC 2.2.1.6). Catalysed by acetolactate synthase I/II/III large subunit: C1701_06485; acetolactate synthase I/III small subunit: C1701_06480.
* (S)-3-Methyl-2-oxopentanoic acid => L-Isoleucine. L-Isoleucine + 2-Oxoglutarate <=> (S)-3-Methyl-2-oxopentanoic acid + L-Glutamate (R02199, EC 2.6.1.42). Catalysed by branched-chain amino acid aminotransferase: C1701_05645, C1701_15540, C1701_26625.
* (R)-2-Methylmalate => 2-Methylmaleate. (R)-2-Methylmalate <=> 2-Methylmaleate + H2O (R03896, EC 4.2.1.35). Catalysed by 3-isopropylmalate/(R)-2-methylmalate dehydratase large subunit: leuC; 3-isopropylmalate/(R)-2-methylmalate dehydratase small subunit: leuD.
* 2-Methylmaleate => D-erythro-3-Methylmalate. 2-Methylmaleate + H2O <=> D-erythro-3-Methylmalate (R03898, EC 4.2.1.35). Catalysed by 3-isopropylmalate/(R)-2-methylmalate dehydratase large subunit: leuC; 3-isopropylmalate/(R)-2-methylmalate dehydratase small subunit: leuD.
* L-Leucine <=> 4-Methyl-2-oxopentanoate. L-Leucine + 2-Oxoglutarate <=> 4-Methyl-2-oxopentanoate + L-Glutamate (R01090, EC 2.6.1.42). Catalysed by branched-chain amino acid aminotransferase: C1701_05645, C1701_15540, C1701_26625.

[Modules complete in this genome]
* Valine/isoleucine biosynthesis, pyruvate => valine / 2-oxobutanoate => isoleucine (M00019)
* Isoleucine biosynthesis, threonine => 2-oxobutanoate => isoleucine (M00570)
* Leucine biosynthesis, 2-oxoisovalerate => 2-oxoisocaproate (M00432)
